bg11-EX_photon_e:5.41-1_b_sunrise_30Context_Model (extrevaro/e-merlin), a genome-scale metabolic model of an organism or community that the file does not name: subsystems with one or two reactions
The model file names no subsystems; reactions are grouped by the subsystem or pathway that their identifiers have in BiGG, VMH, KEGG or MetaCyc, so a group may be only a fragment of its pathway.

Tyrosine metabolism
- H+ + 3,4-Dihydroxymandelaldehyde + Nicotinamide adenine dinucleotide - reduced <=> 3,4-Dihydroxyphenylethyleneglycol + Nicotinamide adenine dinucleotide in the cytosol. 3,4-Dihydroxyphenylethyleneglycol NAD+ oxidoreductase (EC 1.1.1.1), encoded by SGL_RS04900.
- 3-(4-Hydroxyphenyl)pyruvate + O2 => Homogentisate C8H7O4 + CO2 in the cytosol. 4 Hydroxyphenylpyruvateoxygen oxidoreductase (EC 1.13.11.27), encoded by SGL_RS15355.

beta-Alanine metabolism
- H2O + Nicotinamide adenine dinucleotide + Beta-Aminopropion aldehyde => 2 H+ + Nicotinamide adenine dinucleotide - reduced + Beta-Alanine in the cytosol. Beta-Aminopropion aldehyde NAD+ oxidoreductase, encoded by SGL_RS15360.

Tryptophan metabolism
- H2O + Nicotinamide adenine dinucleotide + Indole 3 acetaldehyde C10H9NO => 2 H+ + Nicotinamide adenine dinucleotide - reduced + Indole 3 acetate C10H8NO2 in the cytosol. Aldehyde dehydrogenase (indole-3-acetaldehyde, NAD) (EC 1.2.1.3), encoded by SGL_RS15360.

Heme Degradation
- 5 H+ + 3 Nicotinamide adenine dinucleotide phosphate - reduced + 3 O2 + Protoheme C34H30FeN4O4 => 3 H2O + 3 Nicotinamide adenine dinucleotide phosphate + Biliverdin cytosol + Fe2+ + Carbon monoxide in the cytosol. Heme oxygenase 1 (EC 1.14.99.3), encoded by SGL_RS03350 or SGL_RS10385.
- H+ + Nicotinamide adenine dinucleotide phosphate - reduced + Biliverdin cytosol => Nicotinamide adenine dinucleotide phosphate + Bilirubin cytosol in the cytosol. Nad(p)h biliverdin reductase (EC 1.3.1.24), encoded by SGL_RS02995.

cyanophycin metabolism
- 2 H2O + Cyanophycin (multi-Larginyl-poli [L--aspartic acid]) polimer (n+2) => L-Aspartate + Cyanophycin (multi-Larginyl-poli [L--aspartic acid]) polimer (n) + L-Arginine in the cytosol. Cyanophycinase, encoded by SGL_RS08655.
- 2 ATP C10H12N5O13P3 + L-Aspartate + Cyanophycin (multi-Larginyl-poli [L--aspartic acid]) polimer (n) + L-Arginine => 2 ADP C10H12N5O10P2 + 2 H+ + 2 Phosphate + Cyanophycin (multi-Larginyl-poli [L--aspartic acid]) polimer (n+2) in the cytosol. Cyanophycin sinthetase, encoded by SGL_RS08660.

PHB byosynthesis
- H+ + Nicotinamide adenine dinucleotide phosphate - reduced + Acetoacetyl-CoA => Nicotinamide adenine dinucleotide phosphate + (R)-3-Hydroxybutyryl-CoA in the cytosol. Acetoacetyl CoA reductase (EC 1.1.1.36), encoded by SGL_RS08625.

ROS Detoxification
- 2 Hydrogen peroxide => 2 H2O + O2 in the cytosol. Catalase (EC 1.11.1.21, 1.11.1.6), encoded by SGL_RS09095.

Cofactor and Prosthetic Group Biosynthesis, Porphyrin and Chlorophyll Metabolism
- H2O + ATP C10H12N5O13P3 + Co2+ + Hydrogenobyrinate a,c diamide => ADP C10H12N5O10P2 + 2 H+ + Phosphate + Cob(II)yrinate a,c diamide in the cytosol. Cobaltochelatase (EC 6.6.1.2), encoded by SGL_RS06070 or SGL_RS10270.

Pyrimidine metabolism
- H2O + H+ + CTP C9H12N3O14P3 => Ammonium + UTP C9H11N2O15P3 in the cytosol. DCTP deaminase (EC 3.5.4.13), encoded by SGL_RS10020.
- H+ + Phosphoenolpyruvate + IDP C10H11N4O11P2 => Pyruvate + ITP C10H11N4O14P3 in the cytosol. Pyruvate kinase(5) (EC 2.7.1.40), encoded by SGL_RS07035 or SGL_RS15640.

Purine metabolism
- 5-Amino-1-(5-Phospho-D-ribosyl)imidazole-4-carboxamide + Diphosphate <=> 5-Phospho-alpha-D-ribose 1-diphosphate + C04051 in the cytosol. Adenine phosphoribosyltransferase (EC 2.4.2.7), encoded by SGL_RS09235.

Nucleotide Metabolism
- ATP C10H12N5O13P3 + Ammonium + UTP C9H11N2O15P3 => ADP C10H12N5O10P2 + 2 H+ + Phosphate + CTP C9H12N3O14P3 in the cytosol. CTP synthase  NH3 (EC 6.3.4.2), encoded by SGL_RS10805.

Thiamine metabolism
- 2 H+ + 5-amino-1-(5-phospho-D-ribosyl)imidazole => Phosphate + 4-Amino-5-hydroxymethyl-2-methylpyrimidine + Glycolaldehyde in the cytosol. 4 amino 5 hydroxymethyl 2 methylpyrimidine synthetase, encoded by SGL_RS15825.
- Oxidized ferredoxin + L-Cysteine + L-Tyrosine + 1-deoxy-D-xylulose => H2O + H+ + CO2 + Pyruvate + Ammonium + Reduced ferredoxin + 4-Hydroxy-benzyl alcohol + 4-Methyl-5-(2-hydroxyethyl)-thiazole in the cytosol. Thiazole synthesis from xylulose, encoded by SGL_RS13810 or SGL_RS14260.

IMP Biosynthesis
- CO2 + 5-amino-1-(5-phospho-D-ribosyl)imidazole <=> H+ + 5-amino-1-(5-phospho-D-ribosyl)imidazole-4-carboxylate in the cytosol. Phosphoribosylaminoimidazole carboxylase (EC 4.1.1.21), encoded by SGL_RS16805 and SGL_RS18210.

Folate biosynthesis
- Dihydroneopterin => Glycolaldehyde + 2 Amino 4 hydroxy 6 hydroxymethyl 7 8 dihydropteridine C7H9N5O2 in the cytosol. Dihydroneopterin aldolase, encoded by SGL_RS11510.

Glycerolipid metabolism
- H2O + Nicotinamide adenine dinucleotide + D-Glyceraldehyde <=> 2 H+ + Nicotinamide adenine dinucleotide - reduced + (R)-Glycerate in the cytosol. D-Glyceraldehyde dehydrogenase (EC 1.2.1.3), encoded by SGL_RS15360.

Glutathione metabolism
- Hydrogen peroxide + 2 Reduced glutathione <=> 2 H2O + Oxidized glutathione in the cytosol. Glutathione peridoxase (EC 1.11.1.9), encoded by SGL_RS08615 or SGL_RS11045.
- H2O + Reduced glutathione => L-Glutamate + Cys Gly C5H10N2O3S in the cytosol. Glutathione hydralase (periplasmic) (EC 3.4.19, 3.4.19.13), encoded by SGL_RS10660.

Methylglyoxal Metabolism
- H2O + (R)-S-Lactoylglutathione => H+ + Reduced glutathione + D-Lactate in the cytosol. Hydroxyacylglutathione hydrolase (EC 3.1.2.6), encoded by SGL_RS03800 or SGL_RS08475.
- Dihydroxyacetone phosphate => Phosphate + Methylglyoxal in the cytosol. Methylglyoxal synthase (EC 4.2.3.3), encoded by SGL_RS16525.

Cholesterol metabolism
- Farnesyl diphosphate + Isopentenyl diphosphate => Diphosphate + Geranylgeranyl diphosphate C20H33O7P2 in the cytosol. Farnesyltranstransferase (EC 2.5.1.29), encoded by SGL_RS02445.

Central Metabolism
- Flavin adenine dinucleotide oxidized + Glycerol 3-phosphate => Dihydroxyacetone phosphate + Flavin adenine dinucleotide reduced in the cytosol. Glycerol-3-phosphate dehydrogenase (FAD) (EC 1.1.5.3, 1.1.99.5), encoded by SGL_RS11080.
- H2O + CO2 + D-Ribulose 1,5-bisphosphate => 2 H+ + 2 3-Phospho-D-glycerate in the cytosol. Ribulose-bisphosphate carboxylase (EC 4.1.1.39), encoded by SGL_RS13415 and SGL_RS13425.

Butanoate metabolism
- H2O + CO2 <=> H+ + Bicarbonate in the cytosol. HCO3 equilibration reaction (EC 4.2.1.1), encoded by SGL_RS10110 or SGL_RS13835.

NAD Metabolism
- H+ + 5-Phospho-alpha-D-ribose 1-diphosphate + Nicotinamide => Diphosphate + NMN C11H14N2O8P in the cytosol. NMN synthetase (EC 2.4.2.12), encoded by SGL_RS16035.
- H2O + ATP C10H12N5O13P3 + L-Glutamine + Deamino-NAD+ => H+ + Nicotinamide adenine dinucleotide + Diphosphate + L-Glutamate + AMP C10H12N5O7P in the cytosol. Nicotinate-mononucleotide adenylyltransferase (EC 6.3.5.1), encoded by SGL_RS11255.

Inositol phosphate metabolism
- D-Glucose 6-phosphate => 1D-myo-Inositol 1-phosphate in the cytosol. Myo Inositol 1 phosphate synthase (EC 5.5.1.4), encoded by SGL_RS06335 or SGL_RS09150.

TCA cycle
- Nicotinamide adenine dinucleotide + Dihydrolipoamide C8H17NOS2 <=> H+ + Nicotinamide adenine dinucleotide - reduced + Lipoamide C8H15NOS2 in the cytosol. Pyruvate dehydrogenase (dihydrolipoamide dehydrogenase) reversible (EC 1.8.1, 1.8.1.4), encoded by SGL_RS02780.

Cofactor biosynthesis: Vitamin B12
- H2O + S-Adenosyl-L-methionine + Precorrin 5 => H+ + Acetate + S-Adenosyl-L-homocysteine + Precorrin 6A in the cytosol. Precorrin 5 <=> Precorrin 6X (EC 2.1.1.152), encoded by SGL_RS06435.
- H+ + Precorrin 8 => Hydrogenobyrinate in the cytosol. Precorrin-8X methylmutase (EC 5.4.99.61), encoded by SGL_RS10490 or SGL_RS11320 or SGL_RS16080.

Gluconeogenesis
- H+ + Pyruvate + Lipoamide C8H15NOS2 => CO2 + S-Acetyldihydrolipoamide in the cytosol. Pyruvate dehydrogenase (lipoamide) (EC 1.2.4.1), encoded by SGL_RS06345.
- Coenzyme A + S-Acetyldihydrolipoamide <=> Acetyl-CoA + Dihydrolipoamide C8H17NOS2 in the cytosol. Pyruvate dehydrogenase (dihydrolipoamide) reversible (EC 2.3.1.12, 2.3.1.168), encoded by SGL_RS12465.

Polyprenyl Metabolism
- Farnesyl diphosphate + 7 Isopentenyl diphosphate => 7 Diphosphate + All trans Decaprenyl diphosphate in the cytosol. Decaprenyl synthase (EC 2.5.1.91), encoded by SGL_RS16700.
- Isopentenyl diphosphate + All trans Decaprenyl diphosphate => Diphosphate + Undecaprenyl diphosphate in the cytosol. Undecaprenyl-diphosphate synthase, encoded by SGL_RS16700.

Aminosugar metabolism
- H2O + UDP-N-acetyl-D-glucosamine <=> H+ + UDP C9H11N2O12P2 + N-Acetyl-D-mannosamine in the cytosol. UDP-N-acetyl-D-glucosamine 2-epimerase (Hydrolysis) (EC 3.2.1.183, 5.1.3.14, 5.1.3.7), encoded by SGL_RS15665.

Tetrahydrobiopterin
- 2-Amino-4-hydroxy-6-(erythro-1,2,3-trihydroxypropyl)dihydropteridine triphosphate => Inorganic triphosphate + 6-Pyruvoyl-5,6,7,8-tetrahydropterin in the cytosol. 6-pyruvoyltetrahydropterin synthase (EC 4.2.3.12), encoded by SGL_RS08710.

Carbon fixation
- O2 + D-Ribulose 1,5-bisphosphate => 2 H+ + 3-Phospho-D-glycerate + 2-Phosphoglycolate in the cytosol. Ribulose-bisphosphate carboxylase (EC 1.13.11, 4.1.1.39), encoded by SGL_RS13415 and SGL_RS13425.

Nucleotides
- ATP C10H12N5O13P3 + H+ + Sulfate => Adenosine 5'-phosphosulfate + Diphosphate in the cytosol. Sulfate adenylyltransferase (EC 2.7.7.4), encoded by SGL_RS11000.

Sulfur Cysteine and methionine metabolism
- 8 H+ + 6 Reduced ferredoxin + Sulfite => 3 H2O + 6 Oxidized ferredoxin + Hydrogen sulfide in the cytosol. Ferredoxin-sulfite reductase (EC 1.8.7.1), encoded by SGL_RS03380.

Terpenoid Biosynthesis
- 3 H+ + 3 Nicotinamide adenine dinucleotide phosphate - reduced + Geranylgeranyl diphosphate C20H33O7P2 => 3 Nicotinamide adenine dinucleotide phosphate + Phytyl diphosphate in the cytosol. Geranylgeranyl diphosphate reductase (EC 1.3.1.83), encoded by SGL_RS11020.

Transport: Thylakoid Membrane
- O2 [thylakoid lumen] <=> O2 [cytosol]. O2 transport (diffusion), lumen, no gene assigned.
- H2O [thylakoid lumen] <=> H2O [cytosol]. H2O transport via diffusion (tilacoid), encoded by SGL_RS08525.

UREA CYCLE
- H2O + 2 H+ + Urea CH4N2O => CO2 + 2 Ammonium in the cytosol. Urease (EC 3.5.1.5), encoded by SGL_RS03920 and SGL_RS04405 and SGL_RS04480 and SGL_RS05890 and SGL_RS06645 and SGL_RS08455 and SGL_RS11790.

Phylloquinone biosynthesis
- S-Adenosyl-L-methionine + Demethylphylloquinone => H+ + S-Adenosyl-L-homocysteine + Phylloquinone in the cytosol. Demethylphylloquinone methyltransferase (EC 2.1.1.163), encoded by SGL_RS03195.

Biomass and maintenance functions
- 48.7499 H2O [cytosol] + 53.4862 ATP C10H12N5O13P3 [cytosol] + 0.000335 Nicotinamide adenine dinucleotide phosphate - reduced [cytosol] + 0.00011167 Nicotinamide adenine dinucleotide phosphate [cytosol] + 0.23149 L-Aspartate [cytosol] + 4.4667e-05 Nicotinamide adenine dinucleotide - reduced [cytosol] + 0.0017867 Nicotinamide adenine dinucleotide [cytosol] + 0.03327 Putrescine [cytosol] + 0.13259 GTP C10H12N5O14P3 [cytosol] + 0.000279 Acetyl-CoA [cytosol] + 0.0034222 Beta-Carotene [cytosol] + 3.1267e-05 Malonyl CoA C24H33N7O19P3S [cytosol] + 0.0029056 Zeaxanthin [cytosol] + 0.0025182 Echinenone [cytosol] + 0.27871 L-Glutamate [cytosol] + 0.000223 S-Adenosyl-L-methionine [cytosol] + 0.0001675 Coenzyme A [cytosol] + 0.090279 L-Methionine [cytosol] + 0.000223 10-Formyltetrahydrofolate [cytosol] + 0.00022333 Riboflavin C17H20N4O6 [cytosol] + 0.00022333 5,6,7,8-Tetrahydrofolate [cytosol] + 0.01136 Ammonium [cytosol] + 0.39075 L-Alanine [cytosol] + 0.25602 L-Glutamine [cytosol] + 0.021191 Chlorophyll a [cytosol] + 0.000223 Adenosylcobalamin [cytosol] + 0.0030293 Co2+ [cytosol] + 0.0015338 Digalactosyl-diacylglycerol(n-C16 1) [cytosol] + 7.8137e-05 1,2-Diacyl-3-beta-D-galactosyl-sn-glycerol (n-C18 0) [cytosol] + 0.0003552 Digalactosyl-diacylglycerol(n-C18 0) [cytosol] + 0.00072349 1,2-Diacyl-3-beta-D-galactosyl-sn-glycerol (n-C18 1) [cytosol] + 0.00046418 Digalactosyl-diacylglycerol(n-C18 1) [cytosol] + 0.00072349 1,2-Diacyl-3-beta-D-galactosyl-sn-glycerol (n-C18 1) [cytosol] + 0.13735 UTP C9H11N2O15P3 [cytosol] + 0.00046418 Digalactosyl-diacylglycerol(n-C18 1) [cytosol] + 0.1241 CTP C9H12N3O14P3 [cytosol] + 0.0096572 1,2-Diacyl-3-beta-D-galactosyl-sn-glycerol (n-C18 2) [cytosol] + 0.0053017 Digalactosyl-diacylglycerol(n-C18 2) [cytosol] + 0.014397 1,2-Diacyl-3-beta-D-galactosyl-sn-glycerol (n-C18 3) [cytosol] + 0.011532 Digalactosyl-diacylglycerol(n-C18 3) [cytosol] + 7.2349e-05 1,2-Diacyl-3-beta-D-galactosyl-sn-glycerol (n-C18 3) [cytosol] + 0.00015136 Digalactosyl-diacylglycerol(n-C18 3) [cytosol] + 0.00043409 1,2-Diacyl-3-beta-D-galactosyl-sn-glycerol (n-C18 4) [cytosol] + 0.000223 Chorismate [cytosol] + 0.00062563 Digalactosyl-diacylglycerol(n-C18 4) [cytosol] + 0.045834 L-Cysteine [cytosol] + 0.23195 L-Arginine [cytosol] + 0.1926 L-Lysine [cytosol] + 0.18658 L-Asparagine [cytosol] + 0.33982 Glycine [cytosol] + 0.0002233 5,10-Methylenetetrahydrofolate [cytosol] + 0.21031 Glycogen C6H10O5 [cytosol] + 0.024022 DCTP C9H12N3O13P3 [cytosol] + 0.030329 1,2-Diacyl-3-beta-D-galactosyl-sn-glycerol (n-C16) [cytosol] + 0.020767 Digalactosyl-diacylglycerol(n-C16) [cytosol] + 0.0017653 1,2-Diacyl-3-beta-D-galactosyl-sn-glycerol (n-C16 1) [cytosol] + 0.000223 Reduced glutathione [cytosol] + 0.0075733 Magnesium [cytosol] + 0.006816 Fe2+ [cytosol] + 0.00022333 Protoheme C34H30FeN4O4 [cytosol] + 0.000223 Heme O C49H56FeN4O5 [cytosol] + 0.0002233 Flavin adenine dinucleotide oxidized [cytosol] + 0.000223 Heme A C49H55FeN4O6 [cytosol] + 0.085649 L-Histidine [cytosol] + 0.024092 DGTP C10H12N5O13P3 [cytosol] + 0.026402 DTTP C10H13N2O14P3 [cytosol] + 0.026311 DATP C10H12N5O12P3 [cytosol] + 0.0016142 Gamma-Carotene [cytosol] + 0.28889 L-Isoleucine [cytosol] + 0.23611 L-Proline [cytosol] + 0.26713 L-Serine [cytosol] + 0.52501 L-Leucine [cytosol] + 0.025228 Peptidoglycan subunit of Synechocystis sp. PCC8603 [periplasm] + 0.025228 Lipid A Disaccharide [cytosol] + 5.353e-05 Undecaprenyl diphosphate [cytosol] + 0.0079965 Phosphatidylglycerol (dihexadecanoyl, n-C16:0) [cytosol] + 0.000223 5-Methyltetrahydrofolate [cytosol] + 0.00013632 Phosphatidylglycerol (dihexadec-9-enoyl, n-C16:1) [cytosol] + 0.00027416 Phosphatidylglycerol (dioctadecanoyl, n-C18:0) [cytosol] + 0.00051025 Phosphatidylglycerol (dioctadec-11-enoyl, n-C18:1) [cytosol] + 0.00051025 Phosphatidylglycerol (dioctadec-9-enoyl, n-C18 1) [cytosol] + 0.0051823 Phosphatidylglycerol (dioctadec-9-12-dienoyl, n-C18 2) [cytosol] + 1e-06 Phosphatidylglycerol (dioctadec-6-9-12-trienoyl, n-C18 3) [cytosol] + 0.0012947 Phosphatidylglycerol (dioctadec-9-12-15-trienoyl, n-C18 3) [cytosol] + 0.003787 Sulfate [cytosol] + 1e-06 Phosphatidylglycerol (dioctadec-6-9-12-15-tetraenoyl, n-C18 4) [cytosol] + 0.18473 L-Phenylalanine [cytosol] + 0.31019 L-Valine [cytosol] + 0.0067443 Spermidine [cytosol] + 0.0016444 Phylloquinone [cytosol] + 0.023887 Sulfoquinovosyldiacylglycerol (n-C16 0) [cytosol] + 0.0027596 Sulfoquinovosyldiacylglycerol (n-C16 1) [cytosol] + 0.00025246 Sulfoquinovosyldiacylglycerol (n-C18 3) [cytosol] + 0.00052434 Sulfoquinovosyldiacylglycerol (n-C18 0) [cytosol] + 0.0030684 Sulfoquinovosyldiacylglycerol (n-C18 1) [cytosol] + 0.0030684 Sulfoquinovosyldiacylglycerol (n-C18 1) [cytosol] + 0.0081564 Sulfoquinovosyldiacylglycerol (n-C18 2) [cytosol] + 0.00034956 Sulfoquinovosyldiacylglycerol (n-C18 3) [cytosol] + 1e-06 Sulfoquinovosyldiacylglycerol (n-C18 4) [cytosol] + 0.003787 Sodium [cytosol] + 9.8267e-05 Succinyl-CoA [cytosol] + 0.25278 L-Threonine [cytosol] + 0.13426 L-Tyrosine [cytosol] + 1.4478e-05 Gamma-Tocopherol [cytosol] + 0.00026324 Alpha-Tocopherol [cytosol] + 0.00022376 Delta-Tocopherol [cytosol] + 1.4478e-05 Beta-Tocopherol [cytosol] + 0.1692 Potassium [cytosol] + 0.071297 L-Tryptophan [cytosol] + 0.0030293 Molybdate [cytosol] + 0.006816 Iron (Fe3+) [cytosol] + 0.003029 Manganese [cytosol] + 0.003008 Copper [cytosol] + 0.003008 Zinc [cytosol] + 0.004512 Calcium [cytosol] => 53.35 ADP C10H12N5O10P2 [cytosol] + 53.35 H+ [cytosol] + 0.63107 Diphosphate [cytosol] + 53.3462 Phosphate [cytosol]. Autotrophic Biomass Ecuation, no gene assigned.

Calvin cycle/Pentose phosphate pathway
- ATP C10H12N5O13P3 + D-Ribulose 5-phosphate => ADP C10H12N5O10P2 + H+ + D-Ribulose 1,5-bisphosphate in the cytosol. Phosphoribulokinase (EC 2.7.1.19), encoded by SGL_RS11625.

Photorespiration/Glyoxylate Degredation
- H+ + Oxalate => CO2 + Formate in the cytosol. Oxalate decarboxylase (EC 4.1.1.2), encoded by SGL_RS06890.

Amino acid metabolism: Cysteine and Methionine metabolism
- S-Adenosyl-L-methionine + DNA => H+ + S-Adenosyl-L-homocysteine + DNA 5-methylcytosine in the cytosol. DNA (cytosine-5-)-methyltransferase (EC 2.1.1.37), encoded by SGL_RS13525.

Glycogen and sucrose metabolism
- D-Fructose 6-phosphate + UDPglucose => H+ + UDP C9H11N2O12P2 + Sucrose 6-phosphate in the cytosol. Sucrose phosphate synthase (EC 2.4.1.14), encoded by SGL_RS16460.
- H2O + Sucrose 6-phosphate => Phosphate + Sucrose C12H22O11 in the cytosol. Sucrose-phosphate phosphatase (EC 3.1.3.24), encoded by SGL_RS11425.

Phenylalanine metabolism
- O2 + Phenylpyruvate => CO2 + 2-Hydroxyphenylacetate in the cytosol. Phenylpyruvate:oxygen oxidoreductase (hydroxylating,decarboxylating) (EC 1.13.11.27), encoded by SGL_RS15355.

Urea cycle/amino group metabolism
- H2O + L-Arginine => Urea CH4N2O + Ornithine in the cytosol. Arginase (EC 3.5.3.1), encoded by SGL_RS07800.

Steroid biosynthesis
- Squalene C30H50 => Diploptene in the cytosol. Squalene mutase (cyclizing) (EC 5.4.99.17), encoded by SGL_RS09110.
- H2O + Squalene C30H50 => Diplopterol in the cytosol. Squalene mutase (cyclizing) (EC 4.2.1.129), encoded by SGL_RS09110.

Vitamin B6 metabolism
- O2 + Pyridoxine <=> Hydrogen peroxide + Pyridoxal in the cytosol. Pyridoxine oxidase (EC 1.1.3.12, 1.4.3.5), encoded by SGL_RS10830.

Pyridoxine Metabolism
- 2 H2O + 0.5 O2 + Ammonium + Pyridoxal <=> 2 Hydrogen peroxide + Pyridoxamine in the cytosol. Pyridoxal oxidase (EC 1.4.3.5), encoded by SGL_RS10830.